SRR22360834_bin.7 (ParkinsonLab/Chicken_microbiome): alpha-tomatine degradation
Organism: an organism or community that the file does not name
15 reactions and 1 gene.

- H2O + CELB => 2 beta-D-Glucose in the cytosol. cellobiose glucohydrolase (EC 3.2.1.21), encoded by k141_85032_3507_5570.
- H2O + CELB => 2 D-Glucose in the cytosol. cellobiose glucohydrolase (EC 3.2.1.21), encoded by k141_85032_3507_5570.
- H2O + alpha-Methyl-D-glucoside <=> D-Glucose + Methanol in the cytosol. beta-glucosidase (methyl-alpha-D-glucoside) (EC 3.2.1.21), encoded by k141_85032_3507_5570.
- H2O + beta-Methylglucoside <=> D-Glucose + Methanol in the cytosol. beta-glucosidase (EC 3.2.1.21), encoded by k141_85032_3507_5570.
- H2O + beta-D-Glucosyl-2-coumarinate => D-Glucose + 2-Coumarinate in the cytosol. beta-D-Glucosyl-2-coumarinate glucohydrolase (EC 3.2.1.21), encoded by k141_85032_3507_5570.
- H2O + D-Glucoside => D-Glucose + ROH in the cytosol. D-Glucoside glucohydrolase (EC 3.2.1.21), encoded by k141_85032_3507_5570.
- H2O + Cyanoglycoside => D-Glucose + Cyanohydrin in the cytosol. Cyanoglycoside glucohydrolase (EC 3.2.1.21), encoded by k141_85032_3507_5570.
- H2O + beta-Cellobiose => 2 beta-D-Glucose in the cytosol. cellobiose glucohydrolase (EC 3.2.1.21), encoded by k141_85032_3507_5570.
- H2O + alpha-Cellobiose => 2 ALPHA-D-GLUCOSE in the cytosol. cellobiose glucohydrolase (EC 3.2.1.21), encoded by k141_85032_3507_5570.
- H2O + Cyanoglycoside => beta-D-Glucose + Cyanohydrin in the cytosol. Cyanoglycoside glucohydrolase (EC 3.2.1.21), encoded by k141_85032_3507_5570.
- H2O + Cyanoglycoside => Cyanohydrin + ALPHA-D-GLUCOSE in the cytosol. Cyanoglycoside glucohydrolase (EC 3.2.1.21), encoded by k141_85032_3507_5570.
- H2O + beta-D-Glucosyl-2-coumarinate => beta-D-Glucose + 2-Coumarinate in the cytosol. beta-D-Glucosyl-2-coumarinate glucohydrolase (EC 3.2.1.21), encoded by k141_85032_3507_5570.
- H2O + beta-D-Glucosyl-2-coumarinate => 2-Coumarinate + ALPHA-D-GLUCOSE in the cytosol. beta-D-Glucosyl-2-coumarinate glucohydrolase (EC 3.2.1.21), encoded by k141_85032_3507_5570.
- H2O + Cellulose => beta-D-Glucose in the cytosol. 1,4-beta-D-Glucan glucohydrolase (EC 3.2.1.21), encoded by k141_85032_3507_5570.
- 499 H2O + Cellulose-e0 => 500 D-Glucose in the extracellular space. Extracellular cellulose degradation (EC 3.2.1.21), encoded by k141_85032_3507_5570.